Pathway: Carbon metabolism - Desulfarculus baarsii
KEGG pathway dbr01200
Organism: Desulfarculus baarsii (Prokaryotes > Bacteria > Thermodesulfobacteriota > Desulfarculus)
Derived from the reference map by orthology, which does not show that the pathway is active here.
Class: Pathway map

Carbon metabolism is the most basic aspect of life. This map presents an overall view of central carbon metabolism, where the number of carbons is shown for each compound denoted by a circle, excluding a cofactor (CoA, CoM, THF, or THMPT) that is replaced by an asterisk. The map contains carbon utilization pathways of glycolysis (map00010), pentose phosphate pathway (map00030), and citrate cycle (map00020), and six known carbon fixation pathways (map00710 and map00720) as well as some pathways of methane metabolism (map00680). The six carbon fixation pathways are: (1) reductive pentose phosphate cycle (Calvin cycle) in plants and cyanobacteria that perform oxygenic photosynthesis, (2) reductive citrate cycle in photosynthetic green sulfur bacteria and some chemolithoautotrophs, (3) 3-hydroxypropionate bi-cycle in photosynthetic green nonsulfur bacteria, two variants of 4-hydroxybutyrate pathways in Crenarchaeota called (4) hydroxypropionate-hydroxybutyrate cycle and (5) dicarboxylate-hydroxybutyrate cycle, and (6) reductive acetyl-CoA pathway in methanogenic bacteria.

## Pentose phosphate pathway (Pentose phosphate cycle) (module M00004, complete in this genome)
1. beta-D-Glucose 6-phosphate => D-Glucono-1,5-lactone 6-phosphate. beta-D-Glucose 6-phosphate + NADP+ <=> D-Glucono-1,5-lactone 6-phosphate + NADPH + H+ (R02736, EC 1.1.1.363, 1.1.1.49). Catalysed by glucose-6-phosphate 1-dehydrogenase: Deba_0223. Alternatively: beta-D-Glucose 6-phosphate + NAD+ <=> D-Glucono-1,5-lactone 6-phosphate + NADH + H+ (R10907, EC 1.1.1.363). Catalysed by glucose-6-phosphate 1-dehydrogenase: Deba_0223.
2. D-Glucono-1,5-lactone 6-phosphate => 6-Phospho-D-gluconate. D-Glucono-1,5-lactone 6-phosphate + H2O <=> 6-Phospho-D-gluconate (R02035, EC 3.1.1.31). Catalysed by 6-phosphogluconolactonase: Deba_0222.
3. 6-Phospho-D-gluconate => D-Ribulose 5-phosphate. 6-Phospho-D-gluconate + NADP+ <=> D-Ribulose 5-phosphate + CO2 + NADPH + H+ (R01528, EC 1.1.1.44). Catalysed by 6-phosphogluconate dehydrogenase: Deba_3180. Alternatively: 6-Phospho-D-gluconate + NAD+ <=> D-Ribulose 5-phosphate + CO2 + NADH + H+ (R10221, EC 1.1.1.343). Catalysed by 6-phosphogluconate dehydrogenase: Deba_3180.
4. D-Ribulose 5-phosphate <=> D-Xylulose 5-phosphate (R01529, EC 5.1.3.1). Catalysed by ribulose-phosphate 3-epimerase: Deba_0366.
5. From the product of step 3: D-Ribulose 5-phosphate <=> D-Ribose 5-phosphate. D-Ribose 5-phosphate <=> D-Ribulose 5-phosphate (R01056, EC 5.3.1.6). Catalysed by ribose 5-phosphate isomerase B: Deba_2385.
6. D-Ribose 5-phosphate + D-Xylulose 5-phosphate <=> Sedoheptulose 7-phosphate + D-Glyceraldehyde 3-phosphate. Sedoheptulose 7-phosphate + D-Glyceraldehyde 3-phosphate <=> D-Ribose 5-phosphate + D-Xylulose 5-phosphate (R01641, EC 2.2.1.1). Catalysed by transketolase: Deba_0224, Deba_2159, Deba_2160.
7. Sedoheptulose 7-phosphate + D-Glyceraldehyde 3-phosphate <=> D-Erythrose 4-phosphate + D-Fructose 6-phosphate (R08575, EC 2.2.1.2). Catalysed by transaldolase: Deba_1870.
8. D-Erythrose 4-phosphate + D-Xylulose 5-phosphate <=> D-Fructose 6-phosphate + D-Glyceraldehyde 3-phosphate. D-Fructose 6-phosphate + D-Glyceraldehyde 3-phosphate <=> D-Erythrose 4-phosphate + D-Xylulose 5-phosphate (R01067, EC 2.2.1.1). Catalysed by transketolase: Deba_0224, Deba_2159, Deba_2160.
9. D-Fructose 6-phosphate <=> alpha-D-Glucose 6-phosphate. alpha-D-Glucose 6-phosphate <=> D-Fructose 6-phosphate (R13199, EC 5.3.1.9). Catalysed by glucose-6-phosphate isomerase: Deba_1918.
10. alpha-D-Glucose 6-phosphate <=> beta-D-Glucose 6-phosphate (R02739, EC 5.3.1.9). Catalysed by glucose-6-phosphate isomerase: Deba_1918.

## Glycolysis (Embden-Meyerhof pathway), glucose => pyruvate (module M00001, complete in this genome)
1. alpha-D-Glucose => alpha-D-Glucose 6-phosphate. ATP + alpha-D-Glucose <=> ADP + alpha-D-Glucose 6-phosphate (R01786, EC 2.7.1.2). Catalysed by glucokinase: Deba_0396.
2. alpha-D-Glucose 6-phosphate <=> D-Fructose 6-phosphate. Reaction R13199 (Deba_1918), as in step 9 of module M00004.
3. D-Fructose 6-phosphate => D-Fructose 1,6-bisphosphate. ATP + D-Fructose 6-phosphate <=> ADP + D-Fructose 1,6-bisphosphate (R00756, EC 2.7.1.11). Catalysed by 6-phosphofructokinase 1: Deba_0708.
4. D-Fructose 1,6-bisphosphate <=> Glycerone phosphate + D-Glyceraldehyde 3-phosphate (R01068, EC 4.1.2.13). Catalysed by fructose-bisphosphate aldolase, class II: Deba_2234.
5. Glycerone phosphate <=> D-Glyceraldehyde 3-phosphate. D-Glyceraldehyde 3-phosphate <=> Glycerone phosphate (R01015, EC 5.3.1.1). Catalysed by triosephosphate isomerase (TIM): Deba_1968.
6. D-Glyceraldehyde 3-phosphate <=> 3-Phospho-D-glyceroyl phosphate. D-Glyceraldehyde 3-phosphate + Orthophosphate + NAD+ <=> 3-Phospho-D-glyceroyl phosphate + NADH + H+ (R01061, EC 1.2.1.12). Catalysed by glyceraldehyde 3-phosphate dehydrogenase (phosphorylating): Deba_0537.
7. 3-Phospho-D-glyceroyl phosphate <=> 3-Phospho-D-glycerate. ATP + 3-Phospho-D-glycerate <=> ADP + 3-Phospho-D-glyceroyl phosphate (R01512, EC 2.7.2.3). Catalysed by phosphoglycerate kinase: Deba_0117, Deba_1967.
8. 3-Phospho-D-glycerate <=> 2-Phospho-D-glycerate. 2-Phospho-D-glycerate <=> 3-Phospho-D-glycerate (R01518, EC 5.4.2.11, 5.4.2.12). Catalysed by 2,3-bisphosphoglycerate-dependent phosphoglycerate mutase: Deba_0570, Deba_1350; 2,3-bisphosphoglycerate-independent phosphoglycerate mutase: Deba_2406; 2,3-bisphosphoglycerate-independent phosphoglycerate mutase: Deba_1383.
9. 2-Phospho-D-glycerate <=> Phosphoenolpyruvate. 2-Phospho-D-glycerate <=> Phosphoenolpyruvate + H2O (R00658, EC 4.2.1.11). Catalysed by enolase 1/2/3: Deba_1998.
10. Phosphoenolpyruvate => Pyruvate. ATP + Pyruvate <=> ADP + Phosphoenolpyruvate (R00200, EC 2.7.1.40). Catalysed by pyruvate kinase: Deba_1395.

## Citrate cycle (TCA cycle, Krebs cycle) (module M00009, complete in this genome)
1. Acetyl-CoA + Oxaloacetate <=> Citrate. Citrate + CoA <=> Acetyl-CoA + H2O + Oxaloacetate (R00351, EC 2.3.3.1). Catalysed by citrate synthase: Deba_1491.
2. Citrate => Isocitrate. Citrate <=> cis-Aconitate + H2O (R01325, EC 4.2.1.3). Catalysed by aconitate hydratase: Deba_2192. Then: Isocitrate <=> cis-Aconitate + H2O (R01900, EC 4.2.1.3). Catalysed by aconitate hydratase: Deba_2192. Alternatively: Citrate <=> Isocitrate (R01324, EC 4.2.1.3). Catalysed by aconitate hydratase: Deba_2192.
3. Isocitrate => 2-Oxoglutarate. Isocitrate + NADP+ <=> Oxalosuccinate + NADPH + H+ (R01899, EC 1.1.1.42). Catalysed by isocitrate dehydrogenase: Deba_1275. Then: Oxalosuccinate <=> 2-Oxoglutarate + CO2 (R00268, EC 1.1.1.42). Catalysed by isocitrate dehydrogenase: Deba_1275. Alternatively: Isocitrate + NADP+ <=> 2-Oxoglutarate + CO2 + NADPH + H+ (R00267, EC 1.1.1.42). Catalysed by isocitrate dehydrogenase: Deba_1275.
4. 2-Oxoglutarate + Enzyme N6-(lipoyl)lysine => [Dihydrolipoyllysine-residue succinyltransferase] S-succinyldihydrolipoyllysine. Reaction R00621 then R03316 or R01700. No gene is listed for this step.
5. [Dihydrolipoyllysine-residue succinyltransferase] S-succinyldihydrolipoyllysine => Succinyl-CoA + Enzyme N6-(dihydrolipoyl)lysine. Reaction R02570. No gene is listed for this step.
6. Enzyme N6-(dihydrolipoyl)lysine => Enzyme N6-(lipoyl)lysine. Enzyme N6-(dihydrolipoyl)lysine + NAD+ <=> Enzyme N6-(lipoyl)lysine + NADH + H+ (R07618, EC 1.8.1.4). Catalysed by dihydrolipoyl dehydrogenase: Deba_2198, Deba_2981.
Alternative to steps 4-5: 2-Oxoglutarate <=> Succinyl-CoA. 2 Reduced ferredoxin + Succinyl-CoA + CO2 + 2 H+ <=> 2 Oxidized ferredoxin + 2-Oxoglutarate + CoA (R01197, EC 1.2.7.11, 1.2.7.3). Catalysed by 2-oxoglutarate/2-oxoacid ferredoxin oxidoreductase subunit alpha: Deba_1038, Deba_1953, Deba_2361, Deba_2851; 2-oxoglutarate/2-oxoacid ferredoxin oxidoreductase subunit beta: Deba_1037, Deba_1952, Deba_2362, Deba_2850; 2-oxoglutarate ferredoxin oxidoreductase subunit delta: Deba_1954, Deba_2360, Deba_2852; 2-oxoglutarate ferredoxin oxidoreductase subunit gamma: Deba_1951, Deba_2363, Deba_2849.
7. Succinyl-CoA <=> Succinate. ATP + Succinate + CoA <=> ADP + Orthophosphate + Succinyl-CoA (R00405, EC 6.2.1.5). Catalysed by succinyl-CoA synthetase alpha subunit: Deba_1184; succinyl-CoA synthetase beta subunit: Deba_1185.
8. Succinate <=> Fumarate. Quinone + Succinate <=> Hydroquinone + Fumarate (R02164, EC 1.3.5.1). Catalysed by succinate dehydrogenase flavoprotein subunit: Deba_1089; succinate dehydrogenase iron-sulfur subunit: Deba_1088; succinate dehydrogenase cytochrome b subunit: Deba_1091; succinate dehydrogenase membrane anchor subunit: Deba_1090.
9. Fumarate <=> (S)-Malate. (S)-Malate <=> Fumarate + H2O (R01082, EC 4.2.1.2). Catalysed by fumarate hydratase subunit alpha: Deba_1093; fumarate hydratase subunit beta: Deba_1092.
10. (S)-Malate <=> Oxaloacetate. (S)-Malate + NAD+ <=> Oxaloacetate + NADH + H+ (R00342, EC 1.1.1.37). Catalysed by malate dehydrogenase: Deba_1366.

## Reductive acetyl-CoA pathway (Wood-Ljungdahl pathway) (module M00377, complete in this genome)
1. CO2 <=> CO. CO + H2O + 2 Oxidized ferredoxin <=> CO2 + 2 Reduced ferredoxin + 2 H+ (R07157, EC 1.2.7.4). Catalysed by anaerobic carbon-monoxide dehydrogenase catalytic subunit: Deba_0241.
2. From the substrate of step 1: CO2 => Formate. Formate + NADP+ <=> CO2 + NADPH + H+ (R00134, EC 1.17.1.10). Catalysed by formate dehydrogenase (NADP+) alpha subunit: Deba_0488; formate dehydrogenase (NADP+) beta subunit: Deba_0487, Deba_1743.
3. Formate + Tetrahydrofolate => 10-Formyltetrahydrofolate. Tetrahydrofolate + Formate + ATP <=> ADP + Orthophosphate + 10-Formyltetrahydrofolate (R00943, EC 6.3.4.3). Catalysed by methylenetetrahydrofolate dehydrogenase (NADP+) / methenyltetrahydrofolate cyclohydrolase / formyltetrahydrofolate synthetase: Deba_2227.
4. 10-Formyltetrahydrofolate => 5,10-Methenyltetrahydrofolate. 5,10-Methenyltetrahydrofolate + H2O <=> 10-Formyltetrahydrofolate + H+ (R01655, EC 3.5.4.9). Catalysed by methylenetetrahydrofolate dehydrogenase (NADP+) / methenyltetrahydrofolate cyclohydrolase / formyltetrahydrofolate synthetase: Deba_2227; methylenetetrahydrofolate dehydrogenase (NADP+) / methenyltetrahydrofolate cyclohydrolase: Deba_1327; methenyltetrahydrofolate cyclohydrolase: Deba_1328.
5. 5,10-Methenyltetrahydrofolate => 5,10-Methylenetetrahydrofolate. 5,10-Methylenetetrahydrofolate + NADP+ <=> 5,10-Methenyltetrahydrofolate + NADPH (R01220, EC 1.5.1.5). Catalysed by methylenetetrahydrofolate dehydrogenase (NADP+) / methenyltetrahydrofolate cyclohydrolase / formyltetrahydrofolate synthetase: Deba_2227; methylenetetrahydrofolate dehydrogenase (NADP+) / methenyltetrahydrofolate cyclohydrolase: Deba_1327.
6. 5,10-Methylenetetrahydrofolate => 5-Methyltetrahydrofolate. 5-Methyltetrahydrofolate + NAD+ <=> 5,10-Methylenetetrahydrofolate + NADH + H+ (R07168, EC 1.5.1.54). Catalysed by methylenetetrahydrofolate reductase (NADH): Deba_2153.
7. CO + 5-Methyltetrahydrofolate => Tetrahydrofolate + Acetyl-CoA. 5-Methyltetrahydrofolate + Co(I) corrinoid protein + H+ <=> Methyl-Co(III) corrinoid protein + Tetrahydrofolate (R02289). No gene is listed for this reaction. Then: Acetyl-CoA + Co(I) corrinoid protein + H+ <=> CO + Methyl-Co(III) corrinoid protein + CoA (R08433, EC 2.3.1.169). Catalysed by acetyl-CoA synthase: Deba_0240. Alternatively: Tetrahydrofolate + Acetyl-CoA <=> 5-Methyltetrahydrofolate + CoA + CO (R10243, EC 2.3.1.169). Catalysed by acetyl-CoA decarbonylase/synthase, CODH/ACS complex subunit delta: Deba_0243; acetyl-CoA decarbonylase/synthase, CODH/ACS complex subunit gamma: Deba_0239; acetyl-CoA synthase: Deba_0240.

## Cysteine biosynthesis, serine => cysteine (module M00021, complete in this genome)
1. L-Serine => O-Acetyl-L-serine. L-Serine + Acetyl-CoA <=> O-Acetyl-L-serine + CoA (R00586, EC 2.3.1.30). Catalysed by serine O-acetyltransferase: Deba_1177.
2. O-Acetyl-L-serine + Hydrogen sulfide => L-Cysteine. O-Acetyl-L-serine + Hydrogen sulfide <=> L-Cysteine + Acetate (R00897, EC 2.5.1.47). Catalysed by cysteine synthase: Deba_1178.

## Phosphate acetyltransferase-acetate kinase pathway, acetyl-CoA => acetate (module M00579, complete in this genome)
1. Acetyl-CoA <=> Acetyl phosphate. Acetyl-CoA + Orthophosphate <=> CoA + Acetyl phosphate (R00230, EC 2.3.1.8). Catalysed by phosphate acetyltransferase: Deba_1380.
2. Acetyl phosphate <=> Acetate. ATP + Acetate <=> ADP + Acetyl phosphate (R00315, EC 2.7.2.1). Catalysed by acetate kinase: Deba_1379.

## CAM (Crassulacean acid metabolism), light (module M00169, complete in this genome)
1. (S)-Malate <=> Pyruvate + CO2. (S)-Malate + NADP+ <=> Pyruvate + CO2 + NADPH + H+ (R00216, EC 1.1.1.40). Catalysed by malate dehydrogenase (oxaloacetate-decarboxylating)(NADP+): Deba_2141.
2. Pyruvate => Phosphoenolpyruvate. ATP + Pyruvate + Orthophosphate <=> AMP + Phosphoenolpyruvate + Diphosphate (R00206, EC 2.7.9.1). Catalysed by pyruvate, orthophosphate dikinase: Deba_1385.

## Reductive pentose phosphate cycle (Calvin cycle) (module M00165, partly present)
1. CO2 + D-Ribulose 1,5-bisphosphate => 3-Phospho-D-glycerate. Reaction R00024. No gene is listed for this step.
2. 3-Phospho-D-glycerate <=> 3-Phospho-D-glyceroyl phosphate. Reaction R01512 (Deba_0117, Deba_1967), as in step 7 of module M00001.
3. 3-Phospho-D-glyceroyl phosphate <=> D-Glyceraldehyde 3-phosphate. Reaction R01061 (Deba_0537), as in step 6 of module M00001.
4. D-Glyceraldehyde 3-phosphate <=> Glycerone phosphate. Reaction R01015 (Deba_1968), as in step 5 of module M00001.
5. D-Glyceraldehyde 3-phosphate + Glycerone phosphate <=> D-Fructose 1,6-bisphosphate. Reaction R01068 (Deba_2234), as in step 4 of module M00001.
6. D-Fructose 1,6-bisphosphate => D-Fructose 6-phosphate. D-Fructose 1,6-bisphosphate + H2O <=> D-Fructose 6-phosphate + Orthophosphate (R00762, EC 3.1.3.11). Catalysed by fructose-1,6-bisphosphatase I: Deba_0942.
7. D-Fructose 6-phosphate + D-Glyceraldehyde 3-phosphate <=> D-Erythrose 4-phosphate + D-Xylulose 5-phosphate. Reaction R01067 (Deba_0224, Deba_2159, Deba_2160), as in step 8 of module M00004.
8. D-Erythrose 4-phosphate + Glycerone phosphate => Sedoheptulose 1,7-bisphosphate. Sedoheptulose 1,7-bisphosphate <=> Glycerone phosphate + D-Erythrose 4-phosphate (R01829, EC 4.1.2.13). Catalysed by fructose-bisphosphate aldolase, class II: Deba_2234.
9. From the product of step 7: D-Erythrose 4-phosphate + D-Fructose 6-phosphate <=> Sedoheptulose 7-phosphate + D-Glyceraldehyde 3-phosphate. Reaction R08575 (Deba_1870), as in step 7 of module M00004.
10. From the product of step 8: Sedoheptulose 1,7-bisphosphate => Sedoheptulose 7-phosphate. Reaction R01845. No gene is listed for this step.
11. Sedoheptulose 7-phosphate + D-Glyceraldehyde 3-phosphate <=> D-Ribose 5-phosphate + D-Xylulose 5-phosphate. Reaction R01641 (Deba_0224, Deba_2159, Deba_2160), as in step 6 of module M00004.
12. D-Ribose 5-phosphate <=> D-Ribulose 5-phosphate. Reaction R01056 (Deba_2385), as in step 5 of module M00004.
13. From the product of step 11: D-Xylulose 5-phosphate <=> D-Ribulose 5-phosphate. Reaction R01529 (Deba_0366), as in step 4 of module M00004.
14. D-Ribulose 5-phosphate => D-Ribulose 1,5-bisphosphate. Reaction R01523. No gene is listed for this step.

## Dicarboxylate-hydroxybutyrate cycle (module M00374, partly present)
1. Acetyl-CoA <=> Pyruvate. 2 Reduced ferredoxin + Acetyl-CoA + CO2 + 2 H+ <=> 2 Oxidized ferredoxin + Pyruvate + CoA (R01196, EC 1.2.7.1, 1.2.7.11). Catalysed by pyruvate ferredoxin oxidoreductase alpha subunit: Deba_3202; pyruvate ferredoxin oxidoreductase beta subunit: Deba_3201; pyruvate ferredoxin oxidoreductase delta subunit: Deba_3203; pyruvate ferredoxin oxidoreductase gamma subunit: Deba_3204; 2-oxoglutarate/2-oxoacid ferredoxin oxidoreductase subunit alpha: Deba_1038, Deba_1953, Deba_2361, Deba_2851; 2-oxoglutarate/2-oxoacid ferredoxin oxidoreductase subunit beta: Deba_1037, Deba_1952, Deba_2362, Deba_2850.
2. Pyruvate => Phosphoenolpyruvate. ATP + Pyruvate + H2O <=> AMP + Phosphoenolpyruvate + Orthophosphate (R00199, EC 2.7.9.2). Catalysed by pyruvate, water dikinase: Deba_3064.
3. Phosphoenolpyruvate => Oxaloacetate. Reaction R00345. No gene is listed for this step.
4. Oxaloacetate <=> (S)-Malate. Reaction R00342 (Deba_1366), as in step 10 of module M00009.
5. (S)-Malate <=> Fumarate. Reaction R01082 (Deba_1093, Deba_1092), as in step 9 of module M00009.
6. Fumarate <=> Succinate. Reaction R02164 (Deba_1089, Deba_1088, Deba_1091, Deba_1090), as in step 8 of module M00009.
7. Succinate <=> Succinyl-CoA. Reaction R00405 (Deba_1184, Deba_1185), as in step 7 of module M00009.
8. Succinyl-CoA => Succinate semialdehyde. Reaction R09280. No gene is listed for this step.
9. Succinate semialdehyde <=> 4-Hydroxybutanoic acid. Reaction R09281. No gene is listed for this step.
10. 4-Hydroxybutanoic acid => 4-Hydroxybutyryl-CoA. Reaction R09279. No gene is listed for this step.
11. 4-Hydroxybutyryl-CoA <=> Crotonoyl-CoA. 4-Hydroxybutyryl-CoA <=> Crotonoyl-CoA + H2O (R10782, EC 4.2.1.120). Catalysed by 4-hydroxybutyryl-CoA dehydratase / vinylacetyl-CoA-Delta-isomerase: Deba_0626, Deba_1051.
12. Crotonoyl-CoA <=> (S)-3-Hydroxybutanoyl-CoA. (S)-3-Hydroxybutanoyl-CoA <=> Crotonoyl-CoA + H2O (R03026, EC 4.2.1.150, 4.2.1.17). Catalysed by short-chain-enoyl-CoA hydratase: Deba_1292, Deba_2448; 3-hydroxyacyl-CoA dehydrogenase / enoyl-CoA hydratase / 3-hydroxybutyryl-CoA epimerase: Deba_0032, Deba_0086.
13. (S)-3-Hydroxybutanoyl-CoA <=> Acetoacetyl-CoA. (S)-3-Hydroxybutanoyl-CoA + NAD+ <=> Acetoacetyl-CoA + NADH + H+ (R01975, EC 1.1.1.35). Catalysed by 3-hydroxyacyl-CoA dehydrogenase / enoyl-CoA hydratase / 3-hydroxybutyryl-CoA epimerase: Deba_0032, Deba_0086; 3-hydroxyacyl-CoA dehydrogenase: Deba_1863.
14. Acetoacetyl-CoA <=> Acetyl-CoA. 2 Acetyl-CoA <=> CoA + Acetoacetyl-CoA (R00238, EC 2.3.1.9). Catalysed by acetyl-CoA C-acetyltransferase: Deba_0258, Deba_0969, Deba_1293, Deba_1294, Deba_1534, Deba_2449, Deba_3132.

## Propanoyl-CoA metabolism, propanoyl-CoA => succinyl-CoA (module M00741, partly present)
1. Propanoyl-CoA => (S)-Methylmalonyl-CoA. ATP + Propanoyl-CoA + HCO3- <=> ADP + Orthophosphate + (S)-Methylmalonyl-CoA (R01859, EC 6.4.1.3). Catalysed by propionyl-CoA carboxylase beta subunit: Deba_0881.
2. (S)-Methylmalonyl-CoA => (R)-Methylmalonyl-CoA. (R)-Methylmalonyl-CoA <=> (S)-Methylmalonyl-CoA (R02765, EC 5.1.99.1). Catalysed by methylmalonyl-CoA/ethylmalonyl-CoA epimerase: Deba_0690.
3. (R)-Methylmalonyl-CoA <=> Succinyl-CoA (R00833, EC 5.4.99.2). Catalysed by methylmalonyl-CoA mutase, N-terminal domain: Deba_0882; methylmalonyl-CoA mutase, C-terminal domain: Deba_0883.

## Further reactions
Acetyl-CoA => Malonyl-CoA. ATP + Acetyl-CoA + HCO3- <=> ADP + Orthophosphate + Malonyl-CoA (R00742, EC 6.4.1.2). Catalysed by acetyl-CoA carboxylase, biotin carboxylase subunit: Deba_3254.
3-Hydroxypropionyl-CoA => Propenoyl-CoA. 3-Hydroxypropionyl-CoA <=> Propenoyl-CoA + H2O (R03045, EC 4.2.1.17). Catalysed by 3-hydroxyacyl-CoA dehydrogenase / enoyl-CoA hydratase / 3-hydroxybutyryl-CoA epimerase: Deba_0032, Deba_0086.
(2S)-Ethylmalonyl-CoA <=> (2R)-Ethylmalonyl-CoA (R09979, EC 5.1.99.1). Catalysed by methylmalonyl-CoA/ethylmalonyl-CoA epimerase: Deba_0690.
Pyruvate => Oxaloacetate. ATP + Pyruvate + HCO3- <=> ADP + Orthophosphate + Oxaloacetate (R00344, EC 6.4.1.1). Catalysed by pyruvate carboxylase subunit B: Deba_1368.
Hydrogen peroxide => Oxygen. 2 Hydrogen peroxide <=> Oxygen + 2 H2O (R00009, EC 1.11.1.6). Catalysed by catalase: Deba_0799.
Glycine => L-Serine. 5,10-Methylenetetrahydrofolate + Glycine + H2O <=> Tetrahydrofolate + L-Serine (R00945, EC 2.1.2.1). Catalysed by glycine hydroxymethyltransferase: Deba_3071.
Glycine => Ammonia. Glycine + Tetrahydrofolate + NAD+ <=> 5,10-Methylenetetrahydrofolate + Ammonia + CO2 + NADH + H+ (R01221, EC 1.4.1.27). Catalysed by dihydrolipoyl dehydrogenase: Deba_2198, Deba_2981; glycine cleavage system H protein: Deba_0410, Deba_2984, Deba_3040.
D-Glycerate => 2-Phospho-D-glycerate. D-Glycerate + ATP <=> 2-Phospho-D-glycerate + ADP (R08572, EC 2.7.1.165). Catalysed by glycerate 2-kinase: Deba_0515.
CO2 <=> Formylmethanofuran. Formylmethanofuran + 2 Oxidized ferredoxin + H2O <=> Methanofuran + 2 Reduced ferredoxin + CO2 + 2 H+ (R03015, EC 1.2.7.12). Catalysed by formylmethanofuran dehydrogenase subunit E: Deba_3073.
Coenzyme M 7-mercaptoheptanoylthreonine-phosphate heterodisulfide => Coenzyme B + Coenzyme M. Coenzyme B + Coenzyme M + 2 Oxidized ferredoxin <=> Coenzyme M 7-mercaptoheptanoylthreonine-phosphate heterodisulfide + 2 Reduced ferredoxin + 2 H+ (R11931, EC 1.8.7.3). Catalysed by heterodisulfide reductase subunit A2: Deba_0787, Deba_2132, Deba_2150, Deba_2226; heterodisulfide reductase subunit B2: Deba_0986; heterodisulfide reductase subunit C2: Deba_0985.
Coenzyme M 7-mercaptoheptanoylthreonine-phosphate heterodisulfide => Coenzyme B + Coenzyme M. Coenzyme M 7-mercaptoheptanoylthreonine-phosphate heterodisulfide + Dihydromethanophenazine <=> Coenzyme B + Coenzyme M + Methanophenazine (R04540, EC 1.8.98.1). Catalysed by heterodisulfide reductase subunit D: Deba_2985.
Coenzyme M 7-mercaptoheptanoylthreonine-phosphate heterodisulfide => Coenzyme B + Coenzyme M. Coenzyme B + Coenzyme M + 2 Coenzyme F420 + 2 Reduced ferredoxin + 2 H+ <=> Coenzyme M 7-mercaptoheptanoylthreonine-phosphate heterodisulfide + 2 Reduced coenzyme F420 + 2 Oxidized ferredoxin (R11928, EC 1.8.98.4). Catalysed by heterodisulfide reductase subunit A2: Deba_0787, Deba_2132, Deba_2150, Deba_2226; heterodisulfide reductase subunit B2: Deba_0986; heterodisulfide reductase subunit C2: Deba_0985.
Coenzyme M 7-mercaptoheptanoylthreonine-phosphate heterodisulfide => Coenzyme B + Coenzyme M. Coenzyme B + Coenzyme M + 2 Reduced ferredoxin + 2 H+ <=> Coenzyme M 7-mercaptoheptanoylthreonine-phosphate heterodisulfide + 2 Oxidized ferredoxin + 2 Hydrogen (R11943, EC 1.8.98.5). Catalysed by heterodisulfide reductase subunit A2: Deba_0787, Deba_2132, Deba_2150, Deba_2226; heterodisulfide reductase subunit B2: Deba_0986; heterodisulfide reductase subunit C2: Deba_0985; F420-non-reducing hydrogenase iron-sulfur subunit: Deba_2131, Deba_2133, Deba_2151.
Coenzyme M 7-mercaptoheptanoylthreonine-phosphate heterodisulfide => Coenzyme B + Coenzyme M. Coenzyme B + Coenzyme M + 2 Reduced ferredoxin + 2 CO2 + 2 H+ <=> Coenzyme M 7-mercaptoheptanoylthreonine-phosphate heterodisulfide + 2 Oxidized ferredoxin + 2 Formate (R11944, EC 1.8.98.6). Catalysed by formate dehydrogenase (coenzyme F420) beta subunit: Deba_2134; heterodisulfide reductase subunit A2: Deba_0787, Deba_2132, Deba_2150, Deba_2226; heterodisulfide reductase subunit B2: Deba_0986; heterodisulfide reductase subunit C2: Deba_0985; F420-non-reducing hydrogenase iron-sulfur subunit: Deba_2131, Deba_2133, Deba_2151.
Acetate => Acetyl-CoA. ATP + Acetate + CoA <=> AMP + Diphosphate + Acetyl-CoA (R00235, EC 6.2.1.1). Catalysed by acetyl-CoA synthetase: Deba_0305, Deba_0585, Deba_2122, Deba_2503, Deba_3187.
Acetyl-CoA => 5-Methyl-5,6,7,8-tetrahydromethanopterin. Acetyl-CoA + 5,6,7,8-Tetrahydromethanopterin <=> CoA + 5-Methyl-5,6,7,8-tetrahydromethanopterin + CO (R09096). Catalysed by acetyl-CoA decarbonylase/synthase, CODH/ACS complex subunit delta: Deba_0243; acetyl-CoA decarbonylase/synthase, CODH/ACS complex subunit gamma: Deba_0239.
Dihydrolipoylprotein => Lipoylprotein. Dihydrolipoylprotein + NAD+ <=> Lipoylprotein + NADH + H+ (R03815, EC 1.8.1.4). Catalysed by dihydrolipoyl dehydrogenase: Deba_2198, Deba_2981.
3-Phospho-D-glycerate => 3-Phosphonooxypyruvate. 3-Phospho-D-glycerate + NAD+ <=> 3-Phosphonooxypyruvate + NADH + H+ (R01513, EC 1.1.1.95). Catalysed by D-3-phosphoglycerate dehydrogenase / 2-oxoglutarate reductase: Deba_0722.
CO => Acetyl-CoA. Acetyl-CoA + Tetrahydrosarcinapterin <=> CoA + 5-Methyl-H4SPT + CO (R10219). Catalysed by acetyl-CoA decarbonylase/synthase, CODH/ACS complex subunit delta: Deba_0243; acetyl-CoA decarbonylase/synthase, CODH/ACS complex subunit gamma: Deba_0239.
D-Ribose 5-phosphate <=> 5-Phospho-alpha-D-ribose 1-diphosphate. ATP + D-Ribose 5-phosphate <=> AMP + 5-Phospho-alpha-D-ribose 1-diphosphate (R01049, EC 2.7.6.1). Catalysed by ribose-phosphate pyrophosphokinase: Deba_0727.
Pyruvate => Acetyl-CoA. Pyruvate + CoA + NAD+ <=> Acetyl-CoA + CO2 + NADH + H+ (R00209, EC 1.2.1.104). Catalysed by dihydrolipoyl dehydrogenase: Deba_2198, Deba_2981; pyruvate dehydrogenase E2 component (dihydrolipoyllysine-residue acetyltransferase): Deba_2980.
(S)-3-Hydroxybutanoyl-CoA <=> Acetoacetyl-CoA. (S)-3-Hydroxybutanoyl-CoA + NADP+ <=> Acetoacetyl-CoA + NADPH + H+ (R01976, EC 1.1.1.157). Catalysed by 3-hydroxybutyryl-CoA dehydrogenase: Deba_1110, Deba_1707, Deba_2450.
2-Oxoglutarate => Succinyl-CoA. 2-Oxoglutarate + CoA + NAD+ <=> Succinyl-CoA + CO2 + NADH + H+ (R08549, EC 1.2.1.105). Catalysed by dihydrolipoyl dehydrogenase: Deba_2198, Deba_2981.
alpha-D-Glucose 6-phosphate <=> beta-D-Fructose 6-phosphate (R02740, EC 5.3.1.9). Catalysed by glucose-6-phosphate isomerase: Deba_1918.
Formylmethanofuran => Formate. Formylmethanofuran + H2O <=> Formate + Methanofuran (R08060, EC 1.2.7.12). Catalysed by formylmethanofuran dehydrogenase subunit E: Deba_3073.
Formate => CO2. Formate + NAD+ <=> H+ + CO2 + NADH (R00519, EC 1.17.1.9). Catalysed by formate dehydrogenase major subunit: Deba_0482, Deba_2119.
Formate => CO2. Formate + Coenzyme F420 <=> CO2 + Reduced coenzyme F420 (R10797, EC 1.17.98.3). Catalysed by formate dehydrogenase (coenzyme F420) beta subunit: Deba_2134.

## Modules complete in this genome
Cysteine biosynthesis, serine => cysteine (M00021)
Citrate cycle, first carbon oxidation, oxaloacetate => 2-oxoglutarate (M00010)
Citrate cycle, second carbon oxidation, 2-oxoglutarate => oxaloacetate (M00011)
Glycolysis, core module involving three-carbon compounds (M00002)
Pentose phosphate pathway (Pentose phosphate cycle) (M00004)
PRPP biosynthesis, ribose-5P => PRPP (M00005)
Pentose phosphate pathway, oxidative phase, glucose-6P => ribulose-5P (M00006)
Glycolysis (Embden-Meyerhof pathway), glucose => pyruvate (M00001)
Reductive acetyl-CoA pathway (Wood-Ljungdahl pathway) (M00377)
Pentose phosphate pathway, non-oxidative phase, fructose-6P => ribose-5P (M00007)
Citrate cycle (TCA cycle, Krebs cycle) (M00009)
Phosphate acetyltransferase-acetate kinase pathway, acetyl-CoA => acetate (M00579)
Pyruvate oxidation, pyruvate => acetyl-CoA (M00307)
CAM (Crassulacean acid metabolism), light (M00169)
